Purine metabolism in an organism or community that the file does not name
Subsystem of C_reinhardtii_iCre1355_auto (ankueken/network_reduction_by_balanced_complexes), a genome-scale metabolic model of an organism or community that the file does not name. It holds 24 reactions.
The model file names no subsystems; reactions are grouped by the subsystem or pathway that their identifiers have in BiGG, VMH, KEGG or MetaCyc, so a group may be only a fragment of its pathway.

- DGDP C10H12N5O10P2 + H+ + Phosphoenolpyruvate => DGTP C10H12N5O13P3 + Pyruvate in the cytosol. DGTP:pyruvate 2-O-phosphotransferase, cytosol (EC 2.7.1.40), no gene assigned.
- DGDP C10H12N5O10P2 + 2 H+ + Phosphoenolpyruvate => DGTP C10H12N5O13P3 + Pyruvate in the mitochondrion. DGTP:pyruvate 2-O-phosphotransferase, mitochondria (EC 2.7.1.40), no gene assigned.
- AMP C10H12N5O7P + ATP C10H12N5O13P3 => 2 ADP C10H12N5O10P2 in the chloroplast. ATP:AMP phosphotransferase, chloroplast (EC 2.7.4.3), no gene assigned.
- ATP C10H12N5O13P3 + DGDP C10H12N5O10P2 + H+ => ADP C10H12N5O10P2 + DGTP C10H12N5O13P3 in the mitochondrion. ATP:dGDP phosphotransferase, mitochondria (EC 2.7.4.6), no gene assigned.
- ATP C10H12N5O13P3 + GDP C10H12N5O11P2 + H+ => ADP C10H12N5O10P2 + GTP C10H12N5O14P3 in the mitochondrion. ATP:GDP phosphotransferase, mitochondria (EC 2.7.4.6), no gene assigned.
- Allantoin + H+ + H2O => Allantoate in the mitochondrion. (S)(+)-allantoin amidohydrolase (EC 3.5.2.5), no gene assigned.
- Allantoate + H+ + H2O => (-)-Ureidoglycolate + Urea CH4N2O in the mitochondrion. Allantoate amidinohydrolase (EC 3.5.3.4), no gene assigned.
- (-)-Ureidoglycolate + Urea CH4N2O => Allantoate + H+ + H2O in the mitochondrion. Allantoate amidinohydrolase (EC 3.5.3.4), no gene assigned.
- Allantoate + H+ + H2O => CO2 + Ammonium + Ureidoglycine in the mitochondrion. Allantoate amidinohydrolase (decarboxylating) (EC 3.5.3.9), no gene assigned.
- H+ + H2O + Ureidoglycine => Ammonium + (-)-Ureidoglycolate in the mitochondrion. Ureidoglycine aminohydrolase (EC 3.5.3.9), no gene assigned.
- Ammonium + (-)-Ureidoglycolate => H+ + H2O + Ureidoglycine in the mitochondrion. Ureidoglycine aminohydrolase (EC 3.5.3.9), no gene assigned.
- ATP C10H12N5O13P3 + H2O => ADP C10H12N5O10P2 + H+ + Phosphate in the mitochondrion. ATP phosphohydrolase, mitochondria (EC 3.6.1.15, 3.6.1.3, 3.6.1.5), no gene assigned.
- DADP C10H12N5O9P2 + H+ + Phosphoenolpyruvate => DATP C10H12N5O12P3 + Pyruvate in the mitochondrion. DATP:pyruvate 2-O-phosphotransferase (EC 2.7.1.40), no gene assigned.
- GDP C10H12N5O11P2 + 2 H+ + Phosphoenolpyruvate => GTP C10H12N5O14P3 + Pyruvate in the mitochondrion. GTP:pyruvate 2-O-phosphotransferase, mitochondria (EC 2.7.1.40), no gene assigned.
- GTP C10H12N5O14P3 => 3',5'-Cyclic GMP + H+ + Diphosphate in the cytosol. Guanylate cyclase (EC 4.6.1.1, 4.6.1.2), no gene assigned.
- 3',5'-Cyclic GMP + H2O => GMP C10H12N5O8P in the cytosol. Guanosine 3',5'-cyclic phosphate 5'-nucleotidohydrolase (EC 3.1.4.17, 3.1.4.35), no gene assigned.
- GMP C10H12N5O8P + H2O => Guanosine + H+ + Phosphate in the cytosol. GMP-5'-nucleotidase (EC 3.1.3.5), no gene assigned.
- GMP C10H12N5O8P + Diphosphate => Guanine + H+ + 5-Phospho-alpha-D-ribose 1-diphosphate in the cytosol. GMP:diphosphate 5-phospho-alpha-D-ribosyltransferase (EC 2.4.2.22, 2.4.2.7, 2.4.2.8), no gene assigned.
- Guanine + H+ + 5-Phospho-alpha-D-ribose 1-diphosphate => GMP C10H12N5O8P + Diphosphate in the cytosol. GMP:diphosphate 5-phospho-alpha-D-ribosyltransferase (EC 2.4.2.22, 2.4.2.7, 2.4.2.8), no gene assigned.
- H2O + O2 + Urate C5H4N4O3 => 5-Hydroxyisourate + H+ + Hydrogen peroxide in the mitochondrion. Urate oxidase (EC 1.7.3.3), no gene assigned.
- Guanosine 3'-diphosphate 5'-triphosphate + H2O => 2 H+ + Phosphate + Guanosine 3',5'-bis(diphosphate) in the cytosol. Guanosine 3'-diphosphate 5'-triphosphate 5'-phosphohydrolase (EC 3.6.1.11, 3.6.1.40), no gene assigned.
- 2 H+ + Phosphate + Guanosine 3',5'-bis(diphosphate) => Guanosine 3'-diphosphate 5'-triphosphate + H2O in the cytosol. Guanosine 3'-diphosphate 5'-triphosphate 5'-phosphohydrolase (EC 3.6.1.11, 3.6.1.40), no gene assigned.
- 5-amino-1-(5-phospho-D-ribosyl)imidazole + CO2 => 5-amino-1-(5-phospho-D-ribosyl)imidazole-4-carboxylate + 2 H+ in the cytosol. Phosphoribosylaminoimidazole carboxylase, cytosol (EC 4.1.1.21), no gene assigned.
- 5-amino-1-(5-phospho-D-ribosyl)imidazole-4-carboxylate + 2 H+ => 5-amino-1-(5-phospho-D-ribosyl)imidazole + CO2 in the cytosol. Phosphoribosylaminoimidazole carboxylase, cytosol (EC 4.1.1.21), no gene assigned.